bin13_IDBA_re-assembly_contigs.fa_assembly.RAST.mdl (vicru93/Community-scale-metabolic-modelling-in-AD): Phenylalanine, tyrosine and tryptophan biosynthesis
Organism: an organism or community that the file does not name
9 reactions and 16 genes.
The model file names no subsystems; reactions are grouped by the subsystem or pathway that their identifiers have in BiGG, VMH, KEGG or MetaCyc, so a group may be only a fragment of its pathway.

1. L-arogenate:NADP+ oxidoreductase, EC 1.3.1.79, 1.3.1.78
   NADP + Pretyrosine -> NADPH + CO2 + L-Tyrosine  (cytosol)
   Genes: bin13_IDBA_re-assembly_contigs.fa_assembly.RAST.CDS.897 and bin13_IDBA_re-assembly_contigs.fa_assembly.RAST.CDS.897_mRNA

2. Phosphoenolpyruvate:3-phosphoshikimate 5-O-(1-carboxyvinyl)-transferase, EC 2.5.1.19
   Phosphoenolpyruvate + 3-phosphoshikimate <-> Phosphate + 5-O--1-Carboxyvinyl-3-phosphoshikimate  (cytosol)
   Genes: bin13_IDBA_re-assembly_contigs.fa_assembly.RAST.CDS.671_mRNA and bin13_IDBA_re-assembly_contigs.fa_assembly.RAST.CDS.896 and bin13_IDBA_re-assembly_contigs.fa_assembly.RAST.CDS.671 and bin13_IDBA_re-assembly_contigs.fa_assembly.RAST.CDS.896_mRNA

3. 5-O-(1-Carboxyvinyl)-3-phosphoshikimate phosphate-lyase (chorismate-forming), EC 4.2.3.5
   5-O--1-Carboxyvinyl-3-phosphoshikimate -> Phosphate + Chorismate  (cytosol)
   Genes: bin13_IDBA_re-assembly_contigs.fa_assembly.RAST.CDS.670_mRNA and bin13_IDBA_re-assembly_contigs.fa_assembly.RAST.CDS.895 and bin13_IDBA_re-assembly_contigs.fa_assembly.RAST.CDS.895_mRNA and bin13_IDBA_re-assembly_contigs.fa_assembly.RAST.CDS.670

4. Chorismate pyruvatemutase, EC 5.4.99.5
   Chorismate -> Prephenate  (cytosol)
   Genes: bin13_IDBA_re-assembly_contigs.fa_assembly.RAST.CDS.894 or (bin13_IDBA_re-assembly_contigs.fa_assembly.RAST.CDS.894 and bin13_IDBA_re-assembly_contigs.fa_assembly.RAST.CDS.275)

5. Prephenate:NAD+ oxidoreductase(decarboxylating), EC 1.3.1.12
   NAD + Prephenate -> NADH + CO2 + p-hydroxyphenylpyruvate  (cytosol)
   Genes: bin13_IDBA_re-assembly_contigs.fa_assembly.RAST.CDS.671_mRNA and bin13_IDBA_re-assembly_contigs.fa_assembly.RAST.CDS.896 and bin13_IDBA_re-assembly_contigs.fa_assembly.RAST.CDS.671 and bin13_IDBA_re-assembly_contigs.fa_assembly.RAST.CDS.896_mRNA

6. prephenate hydro-lyase (decarboxylating; phenylpyruvate-forming), EC 4.2.1.91, 4.2.1.51
   H+ + Prephenate -> H2O + CO2 + Phenylpyruvate  (cytosol)
   Genes: bin13_IDBA_re-assembly_contigs.fa_assembly.RAST.CDS.894 or (bin13_IDBA_re-assembly_contigs.fa_assembly.RAST.CDS.894 and bin13_IDBA_re-assembly_contigs.fa_assembly.RAST.CDS.275)

7. Phosphoenolpyruvate:D-erythrose-4-phosphate C-(1-carboxyvinyl)transferase (phosphate hydrolysing, 2-carboxy-2-oxoethyl-forming), EC 4.1.2.15, 2.5.1.54
   H2O + Phosphoenolpyruvate + D-Erythrose4-phosphate -> Phosphate + DAHP  (cytosol)
   Genes: bin13_IDBA_re-assembly_contigs.fa_assembly.RAST.CDS.898 and bin13_IDBA_re-assembly_contigs.fa_assembly.RAST.CDS.275 and bin13_IDBA_re-assembly_contigs.fa_assembly.RAST.CDS.898_mRNA

8. 2-Dehydro-3-deoxy-D-arabino-heptonate 7-phosphate phosphate-lyase (cyclyzing), EC 4.2.3.4
   DAHP -> Phosphate + 5-Dehydroquinate  (cytosol)
   Genes: bin13_IDBA_re-assembly_contigs.fa_assembly.RAST.CDS.276_mRNA and bin13_IDBA_re-assembly_contigs.fa_assembly.RAST.CDS.276

9. L-arogenate:NAD+ oxidoreductase, EC 1.3.1.43, 1.3.1.79
   NAD + Pretyrosine -> NADH + CO2 + L-Tyrosine  (cytosol)
   Genes: bin13_IDBA_re-assembly_contigs.fa_assembly.RAST.CDS.897 and bin13_IDBA_re-assembly_contigs.fa_assembly.RAST.CDS.897_mRNA